Transport in an organism or community that the file does not name (part 2 of 2)
Subsystem of SRR9220400.asm1 (Gibbons-Lab/2021_microbiome_course_data), a genome-scale metabolic model of an organism or community that the file does not name. It holds 221 reactions and 251 genes.
The model file names no subsystems; reactions are grouped by the subsystem or pathway that their identifiers have in BiGG, VMH, KEGG or MetaCyc, so a group may be only a fragment of its pathway.

113. L leucine reversible transport via proton symport (LEUt2r)
   H+ [extracellular space] + L-Leucine [extracellular space] => H+ [cytosol] + L-Leucine [cytosol]
   Genes: k141_154_94

114. Lipoate transport via proton symport (LIPOPBt)
   H+ [extracellular space] + Lipoate [extracellular space] => H+ [cytosol] + Lipoate [cytosol]
   Genes: k141_139_147

115. Laminoribiose transport via ABC-transporter (LMN2abc)
   ATP [cytosol] + H2O [cytosol] + Laminaribiose [extracellular space] => ADP [cytosol] + H+ [cytosol] + Laminaribiose [cytosol] + Phosphate [cytosol]
   Genes: (k141_16_16 and k141_26_42) or (k141_132_165 and k141_132_166 and k141_132_167)

116. Tripeptide transport (LYSGLUGLYtr)
   ATP [cytosol] + H2O [cytosol] + Lysine-glutamine-glycine tripeptide [extracellular space] => ADP [cytosol] + H+ [cytosol] + Lysine-glutamine-glycine tripeptide [cytosol] + Phosphate [cytosol]
   Genes: k141_130_24

117. L lysine transport out via proton antiport reversible (LYSt3r)
   H+ [extracellular space] + L-Lysine [cytosol] => H+ [cytosol] + L-Lysine [extracellular space]
   Genes: k141_108_64 or k141_144_25

118. MALTHPabc
   ATP [cytosol] + H2O [cytosol] + Maltoheptaose [extracellular space] => ADP [cytosol] + H+ [cytosol] + Maltoheptaose [cytosol] + Phosphate [cytosol]
   Genes: k141_132_167 and k141_41_104

119. Maltohexaose transport via ABC system (MALTHXabc)
   ATP [cytosol] + H2O [cytosol] + Maltohexaose [extracellular space] => ADP [cytosol] + H+ [cytosol] + Maltohexaose [cytosol] + Phosphate [cytosol]
   Genes: k141_132_166 and k141_132_167 and k141_41_104

120. Maltotriose transport via ABC system (MALTTRabc), EC 3.6.3
   ATP [cytosol] + H2O [cytosol] + Maltotriose [extracellular space] => ADP [cytosol] + H+ [cytosol] + Maltotriose [cytosol] + Phosphate [cytosol]
   Genes: (k141_132_165 and k141_132_167) or (k141_132_165 and k141_132_166 and k141_132_167) or (k141_132_166 and k141_132_167 and k141_41_104)

121. Maltose transport via ABC system (MALTabc), EC 3.6.3.19
   ATP [cytosol] + H2O [cytosol] + Maltose [extracellular space] => ADP [cytosol] + H+ [cytosol] + Maltose [cytosol] + Phosphate [cytosol]
   Genes: k141_132_167 or k141_41_103 or k141_41_104 or (k141_132_165 and k141_132_167) or (k141_132_166 and k141_132_167) or (k141_132_166 and k141_41_103) or (k141_132_167 and k141_41_104) or (k141_132_165 and k141_132_166 and k141_132_167) or (k141_132_167 and k141_41_102 and k141_41_104)

122. Maltose transport via PEP:Pyr PTS (MALTpts)
   Maltose [extracellular space] + Phosphoenolpyruvate [cytosol] => Maltose 6'-phosphate [cytosol] + Pyruvate [cytosol]
   Genes: (k141_115_82 and k141_130_10) or (k141_115_83 and k141_139_49) or (k141_115_83 and k141_39_19)

123. L malate reversible transport via proton symport (MALt2r)
   H+ [extracellular space] + L-Malate [extracellular space] => H+ [cytosol] + L-Malate [cytosol]
   Genes: k141_132_65 or k141_17_8 or k141_51_36 or k141_82_31

124. Namalate symporter (MALt4)
   L-Malate [extracellular space] + Sodium [extracellular space] => L-Malate [cytosol] + Sodium [cytosol]
   Genes: k141_82_31

125. Na+/malate symporter (MALt5)
   L-Malate [extracellular space] + Sodium [extracellular space] => L-Malate [periplasm] + Sodium [periplasm]
   Genes: k141_51_36

126. D-mannose transport via PEP:Pyr PTS (MANpts)
   D-Mannose [extracellular space] + Phosphoenolpyruvate [cytosol] => D-Mannose 6-phosphate [cytosol] + Pyruvate [cytosol]
   Genes: k141_177_121 or (k141_103_100 and k141_115_83) or (k141_115_83 and k141_130_206) or (k141_115_83 and k141_130_207) or (k141_115_83 and k141_130_208) or (k141_130_208 and k141_177_119) or (k141_71_119 and k141_71_120) or (k141_103_100 and k141_115_83 and k141_139_49) or (k141_130_208 and k141_132_179 and k141_177_118) or (k141_130_208 and k141_132_180 and k141_177_119) or (k141_177_187 and k141_71_119 and k141_71_120) or (k141_130_206 and k141_130_208 and k141_132_180 and k141_177_119)

127. Melibiose transport via ABC system (import) (MELIBabc)
   ATP [cytosol] + H2O [cytosol] + Melibiose [extracellular space] => ADP [cytosol] + H+ [cytosol] + Melibiose [cytosol] + Phosphate [cytosol]
   Genes: k141_132_165 and k141_132_166 and k141_132_167

128. D-methionine transport via ABC system (METDabc)
   ATP [cytosol] + H2O [cytosol] + D-Methionine [extracellular space] => ADP [cytosol] + H+ [cytosol] + D-Methionine [cytosol] + Phosphate [cytosol]
   Genes: (k141_139_361 and k141_139_362) or (k141_103_132 and k141_115_168 and k141_130_302) or (k141_106_5 and k141_139_361 and k141_139_362) or (k141_139_360 and k141_139_361 and k141_139_362)

129. L-Methionine S-oxide transport via ABC system (METSOX1abc)
   ATP [cytosol] + H2O [cytosol] + L-Methionine Sulfoxide [extracellular space] => ADP [cytosol] + H+ [cytosol] + L-Methionine Sulfoxide [cytosol] + Phosphate [cytosol]
   Genes: k141_139_361 or (k141_139_360 and k141_139_361)

130. L-Methionine R-oxide transport via ABC system (METSOX2abc)
   ATP [cytosol] + H2O [cytosol] + L-methionine-R-sulfoxide [extracellular space] => ADP [cytosol] + H+ [cytosol] + L-methionine-R-sulfoxide [cytosol] + Phosphate [cytosol]
   Genes: k141_139_361 or (k141_139_360 and k141_139_361)

131. L methionine R oxide transport via ABC system (METSRabc)
   ATP [cytosol] + H2O [cytosol] + L methionine R oxide [extracellular space] => ADP [cytosol] + H+ [cytosol] + L methionine R oxide [cytosol] + Phosphate [cytosol]
   Genes: (k141_103_132 and k141_115_168 and k141_130_302) or (k141_139_360 and k141_139_361 and k141_139_362)

132. L methionine S oxide transport via ABC system (METSabc)
   ATP [cytosol] + H2O [cytosol] + L Methionine S oxide [extracellular space] => ADP [cytosol] + H+ [cytosol] + L Methionine S oxide [cytosol] + Phosphate [cytosol]
   Genes: (k141_103_132 and k141_115_168 and k141_130_302) or (k141_139_360 and k141_139_361 and k141_139_362)

133. L-methionine transport via ABC system (METabc)
   ATP [cytosol] + H2O [cytosol] + L-Methionine [extracellular space] => ADP [cytosol] + H+ [cytosol] + L-Methionine [cytosol] + Phosphate [cytosol]
   Genes: k141_124_118 or k141_130_301 or k141_130_302 or k141_139_361 or k141_152_5 or (k141_139_360 and k141_139_361) or (k141_139_361 and k141_139_362) or (k141_103_132 and k141_115_168 and k141_130_302) or (k141_106_5 and k141_139_361 and k141_139_362) or (k141_139_360 and k141_139_361 and k141_139_362)

134. Mannitol transport via PEP:Pyr PTS (MNLpts)
   D-Mannitol [extracellular space] + Phosphoenolpyruvate [cytosol] => D-Mannitol 1-phosphate [cytosol] + Pyruvate [cytosol]
   Genes: (k141_103_102 and k141_129_51) or (k141_115_83 and k141_129_51) or (k141_103_102 and k141_115_83 and k141_129_51)

135. Methanesulfonate transport via ABC system (MSO3abc)
   ATP [cytosol] + H2O [cytosol] + Methanesulfonate [extracellular space] => ADP [cytosol] + H+ [cytosol] + Methanesulfonate [cytosol] + Phosphate [cytosol]
   Genes: k141_124_126 and k141_154_125

136. NADH: quinone oxidoreductas, NQR-type (NADHNQR)
   4 H+ [cytosol] + Sodium [cytosol] + NADH [cytosol] + Ubiquinone-8 [cytosol] => 3 H+ [periplasm] + Sodium [periplasm] + NAD+ [cytosol] + Ubiquinol-8 [cytosol]
   Genes: k141_130_21

137. Sodium proton antiporter (H:NA is 2) (NAt3_2)
   2 H+ [extracellular space] + Sodium [cytosol] => 2 H+ [cytosol] + Sodium [extracellular space]
   Genes: k141_115_198 or k141_41_201

138. Nitrate transport in via proton symport (NO3t2)
   H+ [extracellular space] + Nitrate [extracellular space] => H+ [cytosol] + Nitrate [cytosol]
   Genes: k141_115_16 or k141_83_10

139. Octadecanoate transport via proton symport (OCDCAt2pp)
   H+ [periplasm] + Octadecanoate (n-C18:0) [periplasm] => H+ [cytosol] + Octadecanoate (n-C18:0) [cytosol]
   Genes: k141_115_130

140. Octadecenoate transport via proton symport (OCDCEAt2pp)
   H+ [periplasm] + Octadecenoate (n-C18:1) [periplasm] => H+ [cytosol] + Octadecenoate (n-C18:1) [cytosol]
   Genes: k141_115_130

141. L phenylalanine reversible transport via proton symport (PHEt2r)
   H+ [extracellular space] + L-Phenylalanine [extracellular space] => H+ [cytosol] + L-Phenylalanine [cytosol]
   Genes: k141_139_275 or k141_27_62

142. Phosphate transport via ABC system (PIabc), EC 3.6.3.27
   ATP [cytosol] + H2O [cytosol] + Phosphate [extracellular space] => ADP [cytosol] + H+ [cytosol] + 2 Phosphate [cytosol]
   Genes: k141_105_18 or k141_39_56 or k141_39_57 or k141_39_58 or (k141_152_6 and k141_39_56) or (k141_39_56 and k141_39_57) or (k141_39_56 and k141_39_58) or (k141_39_56 and k141_39_57 and k141_39_58)

143. Diphosphate transport in via ABC system (PPIabc)
   ATP [cytosol] + H2O [cytosol] + Diphosphate [extracellular space] => ADP [cytosol] + H+ [cytosol] + Phosphate [cytosol] + Diphosphate [cytosol]
   Genes: k141_39_56

144. Diphosphate transporter, (PPItex)
   H+ [extracellular space] + Diphosphate [extracellular space] => H+ [cytosol] + Diphosphate [cytosol]
   Genes: k141_105_18

145. Tripeptide Opp3 transport (PROHISGLUtr)
   ATP [cytosol] + H2O [cytosol] + Proline-histidine-glutamine tripeptide [extracellular space] => ADP [cytosol] + H+ [cytosol] + Phosphate [cytosol] + Proline-histidine-glutamine tripeptide [cytosol]
   Genes: k141_152_28 and k141_16_13 and k141_16_14 and k141_16_15 and k141_16_16

146. L-proline transport via ABC system (PROabc)
   ATP [cytosol] + H2O [cytosol] + L-Proline [extracellular space] => ADP [cytosol] + H+ [cytosol] + Phosphate [cytosol] + L-Proline [cytosol]
   Genes: k141_103_63 or k141_124_118 or k141_130_301 or k141_130_302 or k141_152_5 or k141_166_16 or (k141_103_62 and k141_103_63) or (k141_108_320 and k141_108_321)

147. Putrescine transport via ABC system (PTRCabc), EC 3.6.3.31
   ATP [cytosol] + H2O [cytosol] + Putrescine [extracellular space] => ADP [cytosol] + H+ [cytosol] + Phosphate [cytosol] + Putrescine [cytosol]
   Genes: k141_152_56 or k141_26_129 or k141_28_3 or (k141_28_3 and k141_70_28 and k141_70_29) or (k141_152_55 and k141_28_2 and k141_28_3 and k141_70_29) or (k141_152_56 and k141_152_57 and k141_152_58 and k141_70_28) or (k141_152_57 and k141_28_3 and k141_70_28 and k141_70_29)

148. Agmatine/putrescine antiporter (periplasm) (AGMPTRCtpp)
   Agmatine [periplasm] + Putrescine [cytosol] <=> Agmatine [cytosol] + Putrescine [periplasm]
   Genes: k141_145_8

149. Riboflavin transport in via proton symport (RIBFLVt2)
   H+ [extracellular space] + Riboflavin C17H20N4O6 [extracellular space] => H+ [cytosol] + Riboflavin C17H20N4O6 [cytosol]
   Genes: k141_108_55

150. L-rhamnose transport (ATP-dependent) (RMNabc)
   ATP [cytosol] + H2O [cytosol] + L-Rhamnose [extracellular space] => ADP [cytosol] + H+ [cytosol] + Phosphate [cytosol] + L-Rhamnose [cytosol]
   Genes: k141_16_14 and k141_17_24 and k141_17_25

151. Salicin transport via PEP:Pyr PTS (SALCpts)
   Phosphoenolpyruvate [cytosol] + Salicin [extracellular space] => Pyruvate [cytosol] + Salicin 6-phosphate [cytosol]
   Genes: k141_115_83 or (k141_108_288 and k141_115_83)

152. Tripeptide transport (SERGLUGLNtr)
   ATP [cytosol] + H2O [cytosol] + Serine-glutamine-glycine tripeptide [extracellular space] => ADP [cytosol] + H+ [cytosol] + Phosphate [cytosol] + Serine-glutamine-glycine tripeptide [cytosol]
   Genes: k141_130_24 or (k141_152_28 and k141_16_13 and k141_16_14 and k141_16_15 and k141_16_16)

153. L-serine transport via ABC system (periplasm) (SERabcpp)
   ATP [cytosol] + H2O [cytosol] + L-Serine [periplasm] => ADP [cytosol] + H+ [cytosol] + Phosphate [cytosol] + L-Serine [cytosol]
   Genes: k141_154_162 and k141_41_100 and k141_41_98 and k141_41_99

154. L serine reversible transport via proton symport (SERt2r)
   H+ [extracellular space] + L-Serine [extracellular space] => H+ [cytosol] + L-Serine [cytosol]
   Genes: k141_103_89 or k141_108_205 or k141_144_51 or k141_27_62

155. SKMt2
   H+ [extracellular space] + Shikimate [extracellular space] => H+ [cytosol] + Shikimate [cytosol]
   Genes: k141_173_4

156. Siderophore Mediated Iron Acquisition: Staphyloferrin B transport via ABC (SMIA2abc)
   ATP [cytosol] + H2O [cytosol] + Iron bound extracellular staphyloferrin A [extracellular space] => ADP [cytosol] + Fe2+ [cytosol] + H+ [cytosol] + Phosphate [cytosol] + Staphyloferrin A [cytosol]
   Genes: k141_40_10 and k141_40_11 and k141_40_12 and k141_82_7

157. Siderophore Mediated Iron Acquisition: Staphyloferrin A export (SMIA1Eabc)
   ATP [cytosol] + H2O [cytosol] + Staphyloferrin A [cytosol] => ADP [cytosol] + H+ [cytosol] + Phosphate [cytosol] + Staphyloferrin A [extracellular space]
   Genes: k141_82_7 and k141_82_8 and k141_82_9

158. Sulfate transport in via proton symport (SO4t2)
   H+ [extracellular space] + Sulfate [extracellular space] => H+ [cytosol] + Sulfate [cytosol]
   Genes: k141_83_29

159. Spermidine transport via ABC system (SPMDabc), EC 3.6.3.31
   ATP [cytosol] + H2O [cytosol] + Spermidine [extracellular space] => ADP [cytosol] + H+ [cytosol] + Phosphate [cytosol] + Spermidine [cytosol]
   Genes: k141_28_3 or k141_70_29 or (k141_28_3 and k141_70_28 and k141_70_29) or (k141_152_55 and k141_28_2 and k141_28_3 and k141_70_29) or (k141_152_56 and k141_152_57 and k141_152_58 and k141_70_28) or (k141_152_57 and k141_28_3 and k141_70_28 and k141_70_29)

160. Sucrose ABC transporter (periplasm) (SUCRabcpp_syn)
   ATP [cytosol] + H2O [cytosol] + Sucrose [periplasm] => ADP [cytosol] + H+ [cytosol] + Phosphate [cytosol] + Sucrose [cytosol]
   Genes: k141_132_164 and k141_132_166

161. Sucrose transport via PEP:Pyr PTS (SUCpts)
   Phosphoenolpyruvate [cytosol] + Sucrose [extracellular space] => Pyruvate [cytosol] + Sucrose 6-phosphate [cytosol]
   Genes: k141_115_83 or k141_27_33 or (k141_115_71 and k141_115_83) or (k141_115_83 and k141_27_33)

162. Sulfoacetate transport via ABC system (SULAabc)
   ATP [cytosol] + H2O [cytosol] + Sulfoacetate [extracellular space] => ADP [cytosol] + H+ [cytosol] + Phosphate [cytosol] + Sulfoacetate [cytosol]
   Genes: k141_124_126 and k141_154_125

163. Sulfate transport via ABC system (SULabc), EC 3.6.3.25
   ATP [cytosol] + H2O [cytosol] + Sulfate [extracellular space] => ADP [cytosol] + H+ [cytosol] + Phosphate [cytosol] + Sulfate [cytosol]
   Genes: k141_115_78 or (k141_115_77 and k141_139_232) or (k141_115_77 and k141_51_41) or (k141_139_232 and k141_51_42) or (k141_51_41 and k141_51_42) or (k141_115_76 and k141_115_77 and k141_115_78 and k141_71_84)

164. Sulfur diffusion (St)
   Sulfur [extracellular space] <=> Sulfur [cytosol]
   Genes: none (spontaneous)

165. Tartrate/succinate antiporter (TARTRt7)
   Succinate [cytosol] + L-tartrate [extracellular space] <=> Succinate [extracellular space] + L-tartrate [cytosol]
   Genes: k141_139_108

166. Taurine transport via ABC system (TAURabc), EC 3.6.3.36
   ATP [cytosol] + H2O [cytosol] + Taurine [extracellular space] => ADP [cytosol] + H+ [cytosol] + Phosphate [cytosol] + Taurine [cytosol]
   Genes: k141_154_124 or k141_154_125 or k141_154_126 or (k141_124_126 and k141_154_125) or (k141_124_124 and k141_124_126 and k141_124_127)

167. Thymidine transport in via proton symport (THMDt2)
   H+ [extracellular space] + Thymidine [extracellular space] => H+ [cytosol] + Thymidine [cytosol]
   Genes: k141_103_94 or k141_103_97 or k141_115_97

168. Thiamine transport via ABC system (THMabc)
   ATP [cytosol] + H2O [cytosol] + Thiamin [extracellular space] => ADP [cytosol] + H+ [cytosol] + Phosphate [cytosol] + Thiamin [cytosol]
   Genes: k141_152_16

169. L threonine reversible transport via proton symport (THRt2r)
   H+ [extracellular space] + L-Threonine [extracellular space] => H+ [cytosol] + L-Threonine [cytosol]
   Genes: k141_27_62

170. Trehalose  transport via ABC system (TREabc)
   ATP [cytosol] + H2O [cytosol] + Trehalose [extracellular space] => ADP [cytosol] + H+ [cytosol] + Phosphate [cytosol] + Trehalose [cytosol]
   Genes: (k141_132_165 and k141_132_167) or (k141_132_167 and k141_41_104)

171. Trehalose transport via PEP:Pyr PTS (TREpts), EC 2.7.1.69
   Phosphoenolpyruvate [cytosol] + Trehalose [extracellular space] => Pyruvate [cytosol] + Alpha,alpha'-Trehalose 6-phosphate [cytosol]
   Genes: (k141_108_288 and k141_115_83) or (k141_115_83 and k141_27_33) or (k141_130_10 and k141_70_6)

172. L tryptophan reversible transport via proton symport (TRPt2r)
   H+ [extracellular space] + L-Tryptophan [extracellular space] => H+ [cytosol] + L-Tryptophan [cytosol]
   Genes: k141_139_275 or k141_27_62

173. Thiosulfate permease (TSULP)
   H+ [extracellular space] + Thiosulfate [extracellular space] => H+ [cytosol] + Thiosulfate [cytosol]
   Genes: k141_88_12

174. Thiosulfate transport via ABC system (TSULabc), EC 3.6.3.25
   ATP [cytosol] + H2O [cytosol] + Thiosulfate [extracellular space] => ADP [cytosol] + H+ [cytosol] + Phosphate [cytosol] + Thiosulfate [cytosol]
   Genes: (k141_115_77 and k141_139_232) or (k141_115_77 and k141_51_41) or (k141_139_232 and k141_51_42) or (k141_51_41 and k141_51_42) or (k141_115_76 and k141_115_77 and k141_115_78 and k141_71_84)

175. Tetradecanoate transport via proton symport (TTDCAt2pp)
   H+ [periplasm] + Tetradecanoate (n-C14:0) [periplasm] => H+ [cytosol] + Tetradecanoate (n-C14:0) [cytosol]
   Genes: k141_115_129

176. Tetracyline/H+ Antiport (TTRCYCtm)
   H+ [extracellular space] + Tetracycline [cytosol] => H+ [cytosol] + Tetracycline [extracellular space]
   Genes: k141_124_33

177. L tyrosine reversible transport via proton symport (TYRt2r)
   H+ [extracellular space] + L-Tyrosine [extracellular space] => H+ [cytosol] + L-Tyrosine [cytosol]
   Genes: k141_139_275 or k141_27_62

178. Urate permease (URATEt_1)
   H+ [extracellular space] + Urate [extracellular space] => H+ [cytosol] + Urate [cytosol]
   Genes: k141_108_101

179. Uracil transport in via proton symport (URAt2)
   H+ [extracellular space] + Uracil [extracellular space] => H+ [cytosol] + Uracil [cytosol]
   Genes: k141_108_101 or k141_115_11 or k141_124_70 or k141_166_2

180. L-valine transport via ABC system (VALabc)
   ATP [cytosol] + H2O [cytosol] + L-Valine [extracellular space] => ADP [cytosol] + H+ [cytosol] + Phosphate [cytosol] + L-Valine [cytosol]
   Genes: k141_124_118 or k141_130_301 or k141_130_302 or k141_152_5 or (k141_41_100 and k141_41_97 and k141_41_98 and k141_41_99)

181. L valine reversible transport via proton symport (VALt2r)
   H+ [extracellular space] + L-Valine [extracellular space] => H+ [cytosol] + L-Valine [cytosol]
   Genes: k141_154_94

182. Xanthine transport in via proton symport (XANt2)
   H+ [extracellular space] + Xanthine [extracellular space] => H+ [cytosol] + Xanthine [cytosol]
   Genes: k141_108_101 or k141_108_106 or k141_75_3

183. Xylotriose ABC transport (XYL3abc)
   ATP [cytosol] + H2O [cytosol] + Xylotriose [extracellular space] => ADP [cytosol] + H+ [cytosol] + Phosphate [cytosol] + Xylotriose [cytosol]
   Genes: k141_26_42

184. Oligo-xylan ABC transport (XYLANabc)
   ATP [cytosol] + H2O [cytosol] + Xylan (4 backbone units, 1 glcur side chain) [extracellular space] => ADP [cytosol] + H+ [cytosol] + Phosphate [cytosol] + Xylan (4 backbone units, 1 glcur side chain) [cytosol]
   Genes: k141_26_42 or (k141_103_112 and k141_16_14 and k141_17_24 and k141_17_25 and k141_26_43)

185. Xylobiose ABC transport (XYLBabc)
   ATP [cytosol] + H2O [cytosol] + Xylobiose [extracellular space] => ADP [cytosol] + H+ [cytosol] + Phosphate [cytosol] + Xylobiose [cytosol]
   Genes: k141_26_42

186. D-xylose transport via ABC system (XYLabc)
   ATP [cytosol] + H2O [cytosol] + D-Xylose [extracellular space] => ADP [cytosol] + H+ [cytosol] + Phosphate [cytosol] + D-Xylose [cytosol]
   Genes: k141_26_42 or (k141_39_84 and k141_39_85) or (k141_103_112 and k141_16_14 and k141_17_24 and k141_17_25 and k141_26_43)

187. D-xylose transport in via proton symport (XYLt2)
   H+ [extracellular space] + D-Xylose [extracellular space] => H+ [cytosol] + D-Xylose [cytosol]
   Genes: k141_108_162 or k141_108_38

188. Facilitated diffusion (r0963)
   Folate [extracellular space] => Folate [cytosol]
   Genes: k141_108_55

189. Acetoin transport via ABC system (ACTNabc)
   R Acetoin [extracellular space] + ATP [cytosol] + H2O [cytosol] => R Acetoin [cytosol] + ADP [cytosol] + H+ [cytosol] + Phosphate [cytosol]
   Genes: k141_70_22 or (k141_51_12 and k141_70_22)

190. Acetoin efflux  via ABC system (ACTNabc1)
   R Acetoin [cytosol] + ATP [cytosol] + H2O [cytosol] => R Acetoin [extracellular space] + ADP [cytosol] + H+ [cytosol] + Phosphate [cytosol]
   Genes: k141_51_12 and k141_70_22

191. Arginineornithine antiporter (ARGORNt3)
   L-Arginine [extracellular space] + L Ornithine [cytosol] <=> L-Arginine [cytosol] + L Ornithine [extracellular space]
   Genes: k141_92_7

192. Ornithine transport in via proton symport (ORNt2)
   H+ [extracellular space] + L Ornithine [extracellular space] => H+ [cytosol] + L Ornithine [cytosol]
   Genes: k141_92_7

193. Cadminum transport out via antiport (CD2t4)
   Cadmium [cytosol] + H+ [extracellular space] + Potassium [extracellular space] => Cadmium [extracellular space] + H+ [cytosol] + Potassium [cytosol]
   Genes: k141_51_54

194. Potassium transport via uniport (facilitated diffusion) (Kt1)
   Potassium [extracellular space] <=> Potassium [cytosol]
   Genes: k141_16_9

195. NAKtr
   Potassium [cytosol] + Sodium [extracellular space] => Potassium [extracellular space] + Sodium [cytosol]
   Genes: k141_154_16

196. Potassium ABC transporter (Kabc), EC 3.6.3.10, 3.6.3.12
   ATP [cytosol] + H2O [cytosol] + Potassium [extracellular space] => ADP [cytosol] + H+ [cytosol] + Potassium [cytosol] + Phosphate [cytosol]
   Genes: k141_51_107 or k141_51_108 or (k141_51_107 and k141_51_108) or (k141_51_107 and k141_51_108 and k141_51_109)

197. Ammonium transport out via K+ antiport (NH4t4)
   Potassium [cytosol] + Ammonium [extracellular space] => Potassium [extracellular space] + Ammonium [cytosol]
   Genes: k141_154_42

198. Zinc transport out via antiport (ZN2t4)
   H+ [extracellular space] + Potassium [extracellular space] + Zinc [cytosol] => H+ [cytosol] + Potassium [cytosol] + Zinc [extracellular space]
   Genes: k141_51_54

199. Zinc transport via ABC system (ZNabc), EC 3.6.3.5
   ATP [cytosol] + H2O [cytosol] + Zinc [extracellular space] => ADP [cytosol] + H+ [cytosol] + Phosphate [cytosol] + Zinc [cytosol]
   Genes: k141_130_249 or k141_41_85 or k141_83_87 or (k141_130_249 and k141_130_250) or (k141_130_249 and k141_130_355) or (k141_130_249 and k141_83_89) or (k141_130_248 and k141_130_249 and k141_83_89) or (k141_41_56 and k141_41_57 and k141_41_58 and k141_41_59 and k141_95_62)

200. Choline transport via ABC system (CHLabc)
   ATP [cytosol] + Choline [extracellular space] + H2O [cytosol] => ADP [cytosol] + Choline [cytosol] + H+ [cytosol] + Phosphate [cytosol]
   Genes: k141_103_63 or (k141_103_62 and k141_103_63) or (k141_103_63 and k141_103_65) or (k141_103_63 and k141_103_65 and k141_108_321)

201. T00114b (CHLabc_rev)
   ATP [cytosol] + Choline [cytosol] + H2O [cytosol] => ADP [cytosol] + Choline [extracellular space] + H+ [cytosol] + Phosphate [cytosol]
   Genes: k141_103_63

202. Cobalt (Co+2) transport via diffusion (extracellular to cytoplasm) (COBALTt5)
   Co2+ [cytosol] <=> Co2+ [extracellular space]
   Genes: k141_144_33 or k141_71_81

203. Cobalt transport via ABC system (COabc)
   ATP [cytosol] + Co2+ [extracellular space] + H2O [cytosol] => ADP [cytosol] + Co2+ [cytosol] + H+ [cytosol] + Phosphate [cytosol]
   Genes: k141_103_143 or k141_152_16 or (k141_108_55 and k141_139_290) or (k141_41_56 and k141_41_57 and k141_41_58 and k141_41_59 and k141_95_62)

204. Copper transport via ABC system (Cuabc), EC 3.6.3.4
   ATP [cytosol] + Copper [extracellular space] + H2O [cytosol] => ADP [cytosol] + Copper [cytosol] + H+ [cytosol] + Phosphate [cytosol]
   Genes: k141_154_11

205. Copper export via ATPase (Cut1), EC 3.6.3.4
   ATP [cytosol] + Copper [cytosol] + H2O [cytosol] => ADP [cytosol] + Copper [extracellular space] + H+ [cytosol] + Phosphate [cytosol]
   Genes: k141_154_11

206. LACLt2
   L-Lactate [extracellular space] <=> L-Lactate [cytosol]
   Genes: k141_129_58

207. L LACt3 (L_LACt3)
   H+ [extracellular space] + L-Lactate [cytosol] => H+ [cytosol] + L-Lactate [extracellular space]
   Genes: k141_95_19

208. Magnesium transport via ABC system (MG2abc), EC 3.6.3.2
   ATP [cytosol] + H2O [cytosol] + Magnesium [extracellular space] => ADP [cytosol] + H+ [cytosol] + Magnesium [cytosol] + Phosphate [cytosol]
   Genes: k141_27_31

209. Magnesium transport in/out via permease (no H+) (MGt5)
   Magnesium [cytosol] <=> Magnesium [extracellular space]
   Genes: k141_144_33 or k141_41_12 or k141_71_81

210. Manganese transport via ABC system (MNabc), EC 3.6.3.35
   ATP [cytosol] + H2O [cytosol] + Manganese [extracellular space] => ADP [cytosol] + H+ [cytosol] + Manganese [cytosol] + Phosphate [cytosol]
   Genes: k141_130_249 or k141_132_141 or (k141_83_87 and k141_83_88) or (k141_130_249 and k141_83_86 and k141_83_88) or (k141_51_46 and k141_83_86 and k141_83_89)

211. T0034b (MNabc_rev), EC 3.6.3.35
   ATP [cytosol] + H2O [cytosol] + Manganese [cytosol] => ADP [cytosol] + H+ [cytosol] + Manganese [extracellular space] + Phosphate [cytosol]
   Genes: k141_130_250

212. Manganese transport in via proton symport (MNt2)
   H+ [extracellular space] + Manganese [extracellular space] => H+ [cytosol] + Manganese [cytosol]
   Genes: k141_115_98

213. Mn2t
   2 H+ [extracellular space] + Manganese [cytosol] => 2 H+ [cytosol] + Manganese [extracellular space]
   Genes: k141_115_98

214. Molybdate transport via ABC system (MOBDabc), EC 3.6.3.29
   ATP [cytosol] + H2O [cytosol] + Molybdate [extracellular space] => ADP [cytosol] + H+ [cytosol] + Molybdate [cytosol] + Phosphate [cytosol]
   Genes: k141_51_41 or k141_51_42 or (k141_115_77 and k141_139_232) or (k141_115_77 and k141_51_41) or (k141_130_99 and k141_51_42) or (k141_139_232 and k141_51_42) or (k141_51_41 and k141_51_42) or (k141_51_42 and k141_51_43) or (k141_51_41 and k141_51_42 and k141_51_43)

215. T06232b (MOBDabc_rev), EC 3.6.3.29
   ATP [cytosol] + H2O [cytosol] + Molybdate [cytosol] => ADP [cytosol] + H+ [cytosol] + Molybdate [extracellular space] + Phosphate [cytosol]
   Genes: k141_130_99 and k141_51_42

216. Nickel transport via ABC system (NIabc), EC 3.6.3.24
   ATP [cytosol] + H2O [cytosol] + Nickel [extracellular space] => ADP [cytosol] + H+ [cytosol] + Nickel [cytosol] + Phosphate [cytosol]
   Genes: k141_139_362 or (k141_103_112 and k141_26_43 and k141_41_57) or (k141_152_30 and k141_41_56 and k141_41_57 and k141_41_59) or (k141_41_56 and k141_41_57 and k141_41_58 and k141_41_59 and k141_95_62)

217. Nickel transport in/out via permease(noH+) (NIt5)
   Nickel [cytosol] <=> Nickel [extracellular space]
   Genes: k141_144_33

218. Nitrite transport in via proton symport, reversible (NO2t2r)
   H+ [extracellular space] + Nitrite [extracellular space] => H+ [cytosol] + Nitrite [cytosol]
   Genes: k141_115_16 or k141_41_184 or k141_83_10

219. Nitrite transport out via proton antiport (NO2t3)
   H+ [extracellular space] + Nitrite [cytosol] => H+ [cytosol] + Nitrite [extracellular space]
   Genes: k141_41_184

220. D-ribose transport via ABC system (RIBabc), EC 3.6.3.17
   ATP [cytosol] + H2O [cytosol] + D-Ribose [extracellular space] => ADP [cytosol] + H+ [cytosol] + Phosphate [cytosol] + D-Ribose [cytosol]
   Genes: k141_41_103 or (k141_103_82 and k141_39_85) or (k141_132_167 and k141_41_104) or (k141_129_21 and k141_154_164 and k141_39_85) or (k141_132_167 and k141_41_102 and k141_41_104) or (k141_39_84 and k141_39_85 and k141_39_86) or (k141_39_83 and k141_39_84 and k141_39_85 and k141_39_86)

221. D ribose transport out via ABC system (RIBabc1)
   ATP [cytosol] + H2O [cytosol] + D-Ribose [cytosol] => ADP [cytosol] + H+ [cytosol] + Phosphate [cytosol] + D-Ribose [extracellular space]
   Genes: k141_39_83 and k141_39_84 and k141_39_85 and k141_39_86